Oxford Tomato Core Model (corihart/Thesis_code): triacylglycerol biosynthesis
Organism: an organism or community that the file does not name
4 reactions.

1. RXN-1381:NIL, EC 2.3.1.15
   GLYCEROL-3P + Palmitoyl_ACPs => ACP + ACYL-SN-GLYCEROL-3P  (p_00)

2. PHOSPHATIDATE-PHOSPHATASE-RXN:Phosphatidate phosphatase, EC 3.1.3.4
   H2O + L-PHOSPHATIDATE => DIACYLGLYCEROL + Pi  (p_00)

3. RXN-1381:NIL, EC 2.3.1.15
   GLYCEROL-3P + Palmitoyl_ACPs => ACP + ACYL-SN-GLYCEROL-3P  (p_12)

4. PHOSPHATIDATE-PHOSPHATASE-RXN:Phosphatidate phosphatase, EC 3.1.3.4
   H2O + L-PHOSPHATIDATE => DIACYLGLYCEROL + Pi  (p_12)